Lactobacillus homohiochii strain DSM 20571 (Tjmoutinho/Lactobacillus): Thiamine metabolism
Organism: Fructilactobacillus fructivorans
5 reactions and 5 genes.
The model file names no subsystems; reactions are grouped by the subsystem or pathway that their identifiers have in BiGG, VMH, KEGG or MetaCyc, so a group may be only a fragment of its pathway.

1. ATP:4-amino-5-hydroxymethyl-2-methylpyrimidine 5-phosphotransferase, EC 2.7.1.49
   ATP + Toxopyrimidine <-> ADP + H+ + 4-Amino-5-phosphomethyl-2-methylpyrimidine  (cytosol)
   Genes: 33961_._3_._peg_._130 or 33961_._3_._peg_._171

2. ATP:4-amino-2-methyl-5-phosphomethylpyrimidine phosphotransferase, EC 2.7.4.7
   ATP + H+ + 4-Amino-5-phosphomethyl-2-methylpyrimidine <-> ADP + 4-Amino-2-methyl-5-diphosphomethylpyrimidine  (cytosol)
   Genes: 33961_._3_._peg_._130 or 33961_._3_._peg_._171

3. 2-methyl-4-amino-5-hydroxymethylpyrimidine-diphosphate:4-methyl-5-(2-phosphoethyl)-thiazole 2-methyl-4-aminopyridine-5-methenyltransferase, EC 2.5.1.3
   4-Methyl-5--2-phosphoethyl-thiazole + 4-Amino-2-methyl-5-diphosphomethylpyrimidine <-> PPi + Thiamine phosphate  (cytosol)
   Genes: 33961_._3_._peg_._129

4. ATP:thiamin-phosphate phosphotransferase, EC 2.7.4.16
   ATP + H+ + Thiamine phosphate <-> ADP + TPP  (cytosol)
   Genes: 33961_._3_._peg_._361

5. ATP:thiamine diphosphotransferase, EC 2.7.6.2
   ATP + Thiamin <-> AMP + TPP + H+  (cytosol)
   Genes: 33961_._3_._peg_._339

Genes: 33961_._3_._peg_._129, 33961_._3_._peg_._130, 33961_._3_._peg_._171, 33961_._3_._peg_._339, 33961_._3_._peg_._361